Annotated_Hydrocow_Kbase (AzizBenA/iABA974_SoF1_GEM), a genome-scale metabolic model of an organism or community that the file does not name: subsystems with one or two reactions
The model file names no subsystems; reactions are grouped by the subsystem or pathway that their identifiers have in BiGG, VMH, KEGG or MetaCyc, so a group may be only a fragment of its pathway.

Biosynthesis of siderophore group nonribosomal peptides
- H2O + Isochorismate → Pyruvate + 2,3-Dihydroxy-2,3-dihydrobenzoate in the cytosol. Isochorismate pyruvate-hydrolase (EC 3.3.2.1), encoded by Annotated_genome.CDS.104.

Amino Acid Metabolism
- H2O + gly-asp-L ⇌ Glycine + L-Aspartate in the cytosol. aminopeptidase (EC 3.4.13.18), encoded by Annotated_genome.CDS.4159 or Annotated_genome.CDS.1275 or Annotated_genome.CDS.3788 or Annotated_genome.CDS.9.
- H2O + gly-glu-L ⇌ L-Glutamate + Glycine in the cytosol. methionyl aminopeptidase, encoded by Annotated_genome.CDS.4159 or Annotated_genome.CDS.1275 or Annotated_genome.CDS.3788 or Annotated_genome.CDS.9.

homospermidine biosynthesis
- Putrescine + Spermidine ⇌ 1,3-Propanediamine + Homospermidine in the cytosol. Spermidine:putrescine 4-aminobutyltransferase (propane-1,3-diamine-forming) (EC 2.5.1.45, 2.5.1.44), encoded by Annotated_genome.CDS.204.

glycerol-3-phosphate to cytochrome bo oxidase electron transfer
- Glycerol-3-phosphate + Ubiquinone-8 → Glycerone-phosphate + Ubiquinol-8 in the cytosol. sn-glycerol 3-phosphate:ubiquinone-8 oxidoreductase (EC 1.1.5.3, 1.1.99.5), encoded by Annotated_genome.CDS.1664.
- Glycerol-3-phosphate + 2-Demethylmenaquinone 8 → Glycerone-phosphate + 2-Demethylmenaquinol 8 in the cytosol. anaerobic glycerol-3-phosphate dehydrogenase (EC 1.1.5.3, 1.1.99.5), encoded by Annotated_genome.CDS.1664.

superpathway of (Kdo)2-lipid A biosynthesis
- D-Arabinose5-phosphate ⇌ D-Ribulose5-phosphate in the cytosol. D-arabinose-5-phosphate aldose-ketose-isomerase (EC 5.3.1.13), encoded by Annotated_genome.CDS.573 and Annotated_genome.CDS.3365.

(aminomethyl)phosphonate degradation
- H2O + PPi → 2 Phosphate + H+ in the cytosol. diphosphate phosphohydrolase (EC 3.6.1.1), encoded by Annotated_genome.CDS.4009.

Methionine Metabolism
- L-Serine + Homocysteine ⇌ H2O + Cystathionine in the cytosol. L-Serine hydro-lyase (adding homocysteine) (EC 4.2.1.22), encoded by Annotated_genome.CDS.2689.
- trdrd + L-Methionine Sulfoxide ⇌ H2O + L-Methionine + trdox in the cytosol. L-methionine-S-oxide reductase (EC 1.8.4.5), encoded by Annotated_genome.CDS.3929.

Lipid A-core biosynthesis (E. coli K-12)
- 3 H+ + kdo2-lipid a + ADP-L-glycero-D-manno-heptose ⇌ ADP + heptosyl-kdo2-lipidA in the cytosol. heptosyltransferase I (LPS core synthesis) (EC 2.4.-.-), encoded by Annotated_genome.CDS.2983.
- ADP-L-glycero-D-manno-heptose + heptosyl-kdo2-lipidA ⇌ ADP + heptosyl-heptosyl-kdo2-lipidA in the cytosol. heptosyltransferase II (LPS core synthesis) (EC 2.-.-.-), encoded by Annotated_genome.CDS.2982.

Tropane, piperidine and pyridine alkaloid biosynthesis
- 2 Putrescine ⇌ NH3 + Homospermidine in the cytosol. Putrescine:putrescine 4-aminobutyltransferase (ammonia-forming) (EC 2.5.1.44), encoded by Annotated_genome.CDS.204.

Taurine and hypotaurine metabolism
- ATP + Acetate ⇌ ADP + Acetylphosphate in the cytosol. ATP:acetate phosphotransferase (EC 2.7.2.1, 2.7.2.15), encoded by Annotated_genome.CDS.2100 and Annotated_genome.CDS.3172.
- Phosphate + Acetyl-CoA ⇌ CoA + Acetylphosphate in the cytosol. acetyl-CoA:phosphate acetyltransferase (EC 2.3.1.8), encoded by Annotated_genome.CDS.2099 and Annotated_genome.CDS.3173.

Transport, Endoplasmic Reticular
- H2O [extracellular space] ⇌ H2O [cytosol]. H2Ot5, encoded by Annotated_genome.CDS.773 and Annotated_genome.CDS.289.
- O2 [extracellular space] → O2 [cytosol]. O2 transport via diffusion, no gene assigned.

Inositol phosphate metabolism
- H2O + Inositol 1-phosphate → Phosphate + L-Inositol in the cytosol. 1D-myo-Inositol 1-phosphate phosphohydrolase (EC 3.1.3.25), encoded by Annotated_genome.CDS.1954.
- H2O + Inositol 4-phosphate → Phosphate + L-Inositol in the cytosol. 1D-myo-Inositol 4-phosphate phosphohydrolase (EC 3.1.3.25), encoded by Annotated_genome.CDS.1954.

Purine and Pyrimidine Biosynthesis
- S-Dihydroorotate + Menaquinone 8 → Orotate + Menaquinol 8 in the cytosol. dihydroorotic acid (menaquinone-8) (EC 1.3.3.1), encoded by Annotated_genome.CDS.504.
- H+ + dATP + GMP ⇌ GDP + dADP in the cytosol. guanylate kinase (GMP:dATP), encoded by Annotated_genome.CDS.1010.

Transport, periplasmatic
- H+ [extracellular space] + Cytidine [extracellular space] ⇌ H+ [cytosol] + Cytidine [cytosol]. Transport of cytidine, extracellular, encoded by Annotated_genome.CDS.3292.

sporopollenin precursors biosynthesis
- H2O + Lauroyl-CoA → CoA + H+ + ddca in the cytosol. lauroyl-CoA hydrolase (EC 3.1.2.2), encoded by Annotated_genome.CDS.186.

Selenoamino acid metabolism
- H2O + ATP + Selenomethionine → Phosphate + PPi + H+ + Se-Adenosylselenomethionine in the cytosol. ATP:L-selenomethione S-adenosyltransferase (EC 2.5.1.6), encoded by Annotated_genome.CDS.666.

Cyanoamino acid metabolism
- L-Glutamate + L-3-Cyanoalanine ⇌ H2O + gamma-Glutamyl-beta-cyanoalanine in the cytosol. (5-Glutamyl)-peptide:amino-acid 5-glutamyltransferase (EC 2.3.2.2), encoded by Annotated_genome.CDS.41 and Annotated_genome.CDS.1201 and Annotated_genome.CDS.4260 and Annotated_genome.CDS.1794.

Transport, Peroxisomal
- NH3 [extracellular space] ⇌ NH3 [cytosol]. Ammonia transport via diffusion, encoded by Annotated_genome.CDS.184 and Annotated_genome.CDS.1743.

Steroid hormone biosynthesis
- H2O + Estrone 3-sulfate ⇌ Sulfate + H+ + Estrone in the cytosol. Estrone 3-sulfate sulfohydrolase (EC 3.1.6.1, 3.1.6.2), encoded by Annotated_genome.CDS.58 and Annotated_genome.CDS.3654 and Annotated_genome.CDS.3047.

L-lysine biosynthesis I
- Pyruvate + L-Aspartate4-semialdehyde → 2 H2O + H+ + Dihydrodipicolinate in the cytosol. L-Aspartate-4-semialdehyde hydro-lyase (adding pyruvate and cyclizing) (EC 4.2.1.52), encoded by Annotated_genome.CDS.3261.

Teichoic acid biosynthesis
- Isopentenyldiphosphate + all-trans-Hexaprenyl diphosphate → PPi + H+ + all-trans-Heptaprenyl diphosphate in the cytosol. trans-hexaprenyltranstransferase (EC 2.5.1.30, 2.5.1.-), encoded by Annotated_genome.CDS.3534.

Peptidoglycan Metabolism
- ATP + NH3 + Undecaprenyl-diphospho-N-acetylmuramoyl-(N-acetylglucosamine)-L-alanyl-D-glutamyl-L-lysyl-D-alanyl-D-alanine → ADP + Phosphate + H+ + Undecaprenyl-diphospho-N-acetylmuramoyl-(N-acetylglucosamine)-L-alanyl-D-glutaminyl-L-lysyl-D-alanyl-D-alanine in the cytosol. Undecaprenyl-diphospho-N-acetylmuramoyl-(N-acetylglucosamine)- (EC 6.3.1.2), encoded by Annotated_genome.CDS.3405.

Carbon fixation pathways in prokaryotes
- NADPH + Acrylyl-CoA ⇌ NADP + Propionyl-CoA in the cytosol. propanoyl-CoA:NADP+ 2-oxidoreductase (EC 1.3.1.84, 1.3.1.-), encoded by Annotated_genome.CDS.3827.
- FAD + Succinate + H+ → Fumarate + FADH2 in the cytosol. Succinate:(acceptor) oxidoreductase (EC 1.3.99.1), encoded by (Annotated_genome.CDS.1032 and Annotated_genome.CDS.1031) or Annotated_genome.CDS.2318.

Murein Biosynthesis
- H2O + two linked disacharide pentapeptide and tetrapeptide murein units (uncrosslinked, middle of chain) ⇌ D-Alanine + two linked disacharide tetrapeptide murein units (uncrosslinked, middle of chain) in the cytosol. murein D,D-carboxypeptidase (murein5p4p) (periplasm) (EC 3.4.16.4), encoded by Annotated_genome.CDS.3150 and Annotated_genome.CDS.2730 and Annotated_genome.CDS.192.
- H2O + two disacharide linked murein units, pentapeptide crosslinked tetrapeptide (A2pm->D-ala) (middle of chain) ⇌ D-Alanine + two disacharide linked murein units, tetrapeptide corsslinked tetrapeptide (A2pm->D-ala) (middle of chain) in the cytosol. murein D,D-carboxypeptidase (murein5px4p) (periplasm) (EC 3.4.16.4), encoded by Annotated_genome.CDS.3150 and Annotated_genome.CDS.2730 and Annotated_genome.CDS.192.

superoxide radicals degradation
- O2 + H2O2 → 2 H+ + 2 O2- in the cytosol. Superoxide:superoxide oxidoreductase (EC 1.15.1.1), encoded by Annotated_genome.CDS.3807.

Lysine degradation
- L-Lysine ⇌ L-beta-Lysine in the cytosol. L-Lysine 2,3-aminomutase (EC 5.4.3.2), encoded by Annotated_genome.CDS.2665.
- 2-Oxo-6-aminocaproate → H2O + H+ + delta1-Piperideine-2-carboxylate in the cytosol. 6-Amino-2-oxohexanoate cyclation, no gene assigned.

Citric Acid Cycle
- Fumarate + Menaquinol 8 ⇌ Succinate + Menaquinone 8 in the cytosol. fumarate reductase (EC 1.3.99.1), encoded by (Annotated_genome.CDS.1032 and Annotated_genome.CDS.1031) or Annotated_genome.CDS.2318.
- Fumarate + 2-Demethylmenaquinol 8 ⇌ Succinate + 2-Demethylmenaquinone 8 in the cytosol. fumarate reductase (EC 1.3.99.1), encoded by (Annotated_genome.CDS.1032 and Annotated_genome.CDS.1031) or Annotated_genome.CDS.2318.

Respiration
- ATP + Phosphate ⇌ ADP + PPi in the cytosol. polyphosphate kinase (EC 2.7.4.1), encoded by Annotated_genome.CDS.1905.

Oxidoreduction of electron transfer metabolites
- NADH [cytosol] + 4.5 H+ [cytosol] + Ubiquinone-8 [cytosol] → NAD [cytosol] + 3.5 H+ [extracellular space] + Ubiquinol-8 [cytosol]. NADH dehydrogenase (ubiquinone-8 & 3.5 protons) (EC 1.6.5.3), encoded by Annotated_genome.CDS.3263 and Annotated_genome.CDS.3006 and Annotated_genome.CDS.3010 and Annotated_genome.CDS.3007 and Annotated_genome.CDS.3009 and Annotated_genome.CDS.3018 and Annotated_genome.CDS.3014 and Annotated_genome.CDS.3011 and Annotated_genome.CDS.3019 and Annotated_genome.CDS.3013 and Annotated_genome.CDS.3017 and Annotated_genome.CDS.3015 and Annotated_genome.CDS.3020 and Annotated_genome.CDS.3016 and Annotated_genome.CDS.3008.

rubber biosynthesis
- Isopentenyldiphosphate + Farnesyldiphosphate → PPi + H+ + trans,trans,cis-Geranylgeranyl diphosphate in the cytosol. Farnesyl diphosphate:Isopentenyl diphosphate farnesyl cistransferase (EC 2.5.1.-), encoded by Annotated_genome.CDS.3234.

Lipids
- NADH + H+ + (2E)-Hexadecenoyl-CoA → NAD + Palmitoyl-CoA in the cytosol. acyl-CoA dehydrogenase (hexadecanoyl-CoA), encoded by Annotated_genome.CDS.1576.

Fatty acid activation
- ATP + CoA + hexadecenoate → PPi + AMP + Hexadecenoyl-CoA in the cytosol. fatty-acid--CoA ligase (hexadecenoate), peroxisomal, encoded by Annotated_genome.CDS.2201 and Annotated_genome.CDS.3649 and Annotated_genome.CDS.1641 and Annotated_genome.CDS.2788 and Annotated_genome.CDS.962 and Annotated_genome.CDS.1598 and Annotated_genome.CDS.4324 and Annotated_genome.CDS.4316 and Annotated_genome.CDS.2390 and Annotated_genome.CDS.1459 and Annotated_genome.CDS.4051 and Annotated_genome.CDS.445 and Annotated_genome.CDS.1457 and Annotated_genome.CDS.4284 and Annotated_genome.CDS.4283 and Annotated_genome.CDS.4258 and Annotated_genome.CDS.3488 and Annotated_genome.CDS.1662 and Annotated_genome.CDS.3597.
- ATP + CoA + octadecenoate → PPi + AMP + Octadecenoyl-CoA in the cytosol. fatty-acid--CoA ligase (octadecenoate), encoded by Annotated_genome.CDS.2201 and Annotated_genome.CDS.3649 and Annotated_genome.CDS.1641 and Annotated_genome.CDS.2788 and Annotated_genome.CDS.962 and Annotated_genome.CDS.1598 and Annotated_genome.CDS.4324 and Annotated_genome.CDS.4316 and Annotated_genome.CDS.2390 and Annotated_genome.CDS.1459 and Annotated_genome.CDS.4051 and Annotated_genome.CDS.445 and Annotated_genome.CDS.1457 and Annotated_genome.CDS.4284 and Annotated_genome.CDS.4283 and Annotated_genome.CDS.4258 and Annotated_genome.CDS.3488 and Annotated_genome.CDS.1662 and Annotated_genome.CDS.3597.

Geraniol degradation
- 3-Hydroxy-3-(4-methylpent-3-en-1-yl)glutaryl-CoA ⇌ Acetate + 7-Methyl-3-oxo-6-octenoyl-CoA in the cytosol. 3-hydroxy-3-(4-methylpent-3-en-1-yl)glutaryl-CoA acetate-lyase (7-methyl-3-oxooct-6-enoyl-CoA-forming) (EC 4.1.3.26, 4.1.3.4), encoded by Annotated_genome.CDS.587 and Annotated_genome.CDS.3475.

catechol degradation to beta-ketoadipate
- Muconolactone ⇌ 3-oxoadipate-enol-lactone in the cytosol. 5-oxo-2,5-dihydrofuran-2-acetate delta3-delat2-isomerase (EC 5.3.3.4), encoded by Annotated_genome.CDS.1448.

Butanoate metabolism
- ATP + CoA + Acetoacetate → PPi + AMP + H+ + Acetoacetyl-CoA in the cytosol. Acetoacetate:CoA ligase (AMP-forming) (EC 6.2.1.16), encoded by Annotated_genome.CDS.2201 and Annotated_genome.CDS.3649 and Annotated_genome.CDS.1641 and Annotated_genome.CDS.2788 and Annotated_genome.CDS.962 and Annotated_genome.CDS.1598 and Annotated_genome.CDS.4324 and Annotated_genome.CDS.4316 and Annotated_genome.CDS.2390 and Annotated_genome.CDS.1459 and Annotated_genome.CDS.4051 and Annotated_genome.CDS.445 and Annotated_genome.CDS.1457 and Annotated_genome.CDS.4284 and Annotated_genome.CDS.4283 and Annotated_genome.CDS.4258 and Annotated_genome.CDS.3488 and Annotated_genome.CDS.1662 and Annotated_genome.CDS.3597.

aerobic respiration I (cytochrome c)
- NADH + H+ + Ubiquinone-8 → NAD + Ubiquinol-8 in the cytosol. dihydronicotinamide adenine dinucleotide-coenzyme Q reductase (EC 1.6.5.2, 1.6.5.3, 1.6.5.9), encoded by Annotated_genome.CDS.2382 and Annotated_genome.CDS.3118 and Annotated_genome.CDS.1392.
- Succinate + Ubiquinone-8 → Fumarate + Ubiquinol-8 in the cytosol. fumarate reductase complex (i.e. FRD, involved in anaerobic respiration, repressed in aerobic respiration) (EC 1.3.99.1, 1.3.5.1), encoded by (Annotated_genome.CDS.1032 and Annotated_genome.CDS.1030 and Annotated_genome.CDS.1031 and Annotated_genome.CDS.1029) or Annotated_genome.CDS.2318.

vancomycin resistance I
- H2O + Ala-Ala ⇌ 2 D-Alanine in the cytosol. D-Ala-D-Ala dipeptidase (EC 3.4.13.22, 3.4.17.14), encoded by Annotated_genome.CDS.2078.

acetoin degradation
- NAD + CoA + ACTN ⇌ NADH + Acetyl-CoA + H+ + Acetaldehyde in the cytosol. acetyl-CoA:acetoin O-acetyltransferase (EC 2.3.1.190), encoded by Annotated_genome.CDS.3605.

Biosynthesis of unsaturated fatty acids
- H2O + strcoa → CoA + H+ + ocdca in the cytosol. Stearoyl-CoA hydrolase (EC 3.1.2.2), encoded by Annotated_genome.CDS.186.

ophiobolin F biosynthesis
- Isopentenyldiphosphate + Geranylgeranyl diphosphate → PPi + H+ + pendp in the cytosol. geranylgeranyl-diphosphate:isopentenyl-diphosphate transtransferase (EC 2.5.1.81), encoded by Annotated_genome.CDS.3534.

oxalate degradation II
- Oxalate + Formyl-CoA ⇌ Formate + Oxalyl-CoA in the cytosol. formyl-CoA:oxalate CoA-transferase (EC 2.8.3.16), encoded by Annotated_genome.CDS.4177 and Annotated_genome.CDS.1881 and Annotated_genome.CDS.4179.

pyruvate fermentation to hexanol (engineered)
- NADH + H+ + (2E)-Hexenoyl-CoA → NAD + Hexanoyl-CoA in the cytosol. trans-2-hexenoyl-CoA  reductase (NAD+) (EC 1.3.1.44), encoded by Annotated_genome.CDS.1576.

C5-Branched dibasic acid metabolism
- L-Citramalyl-CoA ⇌ Pyruvate + Acetyl-CoA + H+ in the cytosol. (3S)-citramalyl-CoA pyruvate-lyase (acetyl-CoA-forming) (EC 4.1.3.25, 4.1.3.24), encoded by Annotated_genome.CDS.3123.

long-chain fatty acid activation
- ATP + CoA + ocdca → PPi + AMP + H+ + strcoa in the cytosol. acyl-coenzyme A ligase (EC 6.2.1.3), encoded by Annotated_genome.CDS.2201 and Annotated_genome.CDS.3649 and Annotated_genome.CDS.1641 and Annotated_genome.CDS.2788 and Annotated_genome.CDS.962 and Annotated_genome.CDS.1598 and Annotated_genome.CDS.4324 and Annotated_genome.CDS.4316 and Annotated_genome.CDS.2390 and Annotated_genome.CDS.1459 and Annotated_genome.CDS.4051 and Annotated_genome.CDS.445 and Annotated_genome.CDS.1457 and Annotated_genome.CDS.4284 and Annotated_genome.CDS.4283 and Annotated_genome.CDS.4258 and Annotated_genome.CDS.3488 and Annotated_genome.CDS.1662 and Annotated_genome.CDS.3597.
- ATP + CoA + Myristic acid → PPi + AMP + H+ + Myristoyl-CoA in the cytosol. acyl-coenzyme A ligase (EC 6.2.1.3), encoded by Annotated_genome.CDS.2201 and Annotated_genome.CDS.3649 and Annotated_genome.CDS.1641 and Annotated_genome.CDS.2788 and Annotated_genome.CDS.962 and Annotated_genome.CDS.1598 and Annotated_genome.CDS.4324 and Annotated_genome.CDS.4316 and Annotated_genome.CDS.2390 and Annotated_genome.CDS.1459 and Annotated_genome.CDS.4051 and Annotated_genome.CDS.445 and Annotated_genome.CDS.1457 and Annotated_genome.CDS.4284 and Annotated_genome.CDS.4283 and Annotated_genome.CDS.4258 and Annotated_genome.CDS.3488 and Annotated_genome.CDS.1662 and Annotated_genome.CDS.3597.

L-valine degradation I
- FADH2 + Methacrylyl-CoA → FAD + H+ + Isobutyryl-CoA in the cytosol. isobutyryl-CoA dehydrogenase (EC 1.3.8.-), encoded by Annotated_genome.CDS.482.

Valine, leucine, and isoleucine metabolism
- NAD + 3-Hydroxyisobutyrate ⇌ NADH + H+ + 3-Oxo-2-methylpropanoate in the cytosol. 3-Hydroxy-2-methylpropanoate:NAD+ oxidoreductase (EC 1.1.1.31), encoded by Annotated_genome.CDS.483.

Caprolactam degradation
- H2O + 2-Oxepanone ⇌ H+ + 6-Hydroxyhexanoate in the cytosol. epsilon-Caprolactone lactonohydrolase (EC 3.1.1.-, 3.1.1.17), encoded by Annotated_genome.CDS.959.

trehalose biosynthesis I
- UDP-glucose + D-glucose-6-phosphate ⇌ UDP + Trehalose 6-phosphate in the cytosol. UDPglucose:D-glucose-6-phosphate 1-alpha-D-glucosyltransferase (EC 2.4.1.15), encoded by Annotated_genome.CDS.52 and Annotated_genome.CDS.4571.

Nucleotide Metabolism
- AMP + Triphosphate ⇌ ADP + PPi in the cytosol. adenylate kinase (Inorganic triphosphate), encoded by Annotated_genome.CDS.2856.

arsenic detoxification (mammals)
- Arsenite [cytosol] ⇌ Arsenite [extracellular space]. arsenite transporter via uniport, encoded by Annotated_genome.CDS.3613.

Aminobenzoate degradation
- H2O + 4-Nitrophenyl phosphate → Phosphate + PNP in the cytosol. 4-Nitrophenyl phosphate phosphohydrolase (EC 3.1.3.1, 3.1.3.2, 3.1.3.41), encoded by Annotated_genome.CDS.1470 and Annotated_genome.CDS.1853.

superpathway of histidine, purine, and pyrimidine biosynthesis
- S-Dihydroorotate + Ubiquinone-8 → Orotate + Ubiquinol-8 in the cytosol. (S)-dihydroorotate:quinone oxidoreductase (EC 1.3.3.1, 1.3.5.2), encoded by Annotated_genome.CDS.504.

9-decynoate biosynthesis
- ATP + Decanoate + ACP → PPi + AMP + H+ + Decanoyl-ACP in the cytosol. acyl-[acyl-carrier-protein] synthetase  (n-C10:0) (EC 6.2.1.20), encoded by Annotated_genome.CDS.2001 and Annotated_genome.CDS.1015.

Cofactor and Prosthetic Group Metabolism
- H2O2 + trdrd → 2 H2O + trdox in the cytosol. hydrogen peroxide reductase (thioredoxin) (EC 1.11.1.-), encoded by Annotated_genome.CDS.3544.

muropeptide degradation
- L-alanine-D-glutamate ⇌ L-alanine-L-glutamate in the cytosol. L-alanyl-gamma-glutamate epimerase (EC 5.1.1.-, 5.1.1.20), encoded by Annotated_genome.CDS.3291.

Alternate Carbon
- S-Adenosyl-L-methionine + trans-Aconitate ⇌ S-Adenosyl-homocysteine + (E)-3-(Methoxycarbonyl)pent-2-enedioate in the cytosol. S-adenosyl-L-methionine:(E)-prop-1-ene-1,2,3-tricarboxylate 2'-O-methyltransferase (EC 2.1.1.144), encoded by Annotated_genome.CDS.894.

pentose phosphate pathway (oxidative branch) I
- NADP + D-glucose-6-phosphate → NADPH + H+ + 6-phospho-D-glucono-1-5-lactone in the cytosol. D-glucose-6-phosphate:NADP+ 1-oxidoreductase (EC 1.1.1.363, 1.1.1.49), encoded by Annotated_genome.CDS.1887.

Nucleotide Salvage Pathway
- H2O + TTP → PPi + 2 H+ + dTMP in the cytosol. Nucleoside triphosphate pyrophosphorylase (dttp) (EC 3.6.1.-), encoded by Annotated_genome.CDS.3053.
- H2O + ATP + H+ → NH3 + ITP in the cytosol. ATP aminohydrolase (EC 3.5.4.18), no gene assigned.

ROS Detoxification
- H2O2 + 2 H+ + 2 Cytochrome c2+ ⇌ 2 H2O + 2 Cytochrome c3+ in the cytosol. Ferrocytochrome-c:hydrogen-peroxide oxidoreductase (EC 1.11.1.5), encoded by Annotated_genome.CDS.2723 and Annotated_genome.CDS.3702.

hydrogen oxidation II (aerobic, NAD)
- NAD + H2 → NADH + H+ in the cytosol. Hydrogen:NAD+ oxidoreductase (EC 1.12.1.5, 1.12.1.2), encoded by Annotated_genome.CDS.3663.

thiazole biosynthesis II (aerobic bacteria)
- 1-deoxy-D-xylulose5-phosphate + Iminoglycine + C-terminal Gly-NH-CH(2)-C(O)SH residue → 2 H2O + H+ + (2R,5Z)-4-methyl-5-[2-(phosphonatooxy)ethylidene]-2,5-dihydro-1,3-thiazole-2-carboxylate + C-terminal Gly-Gly residue in the cytosol. thiazole synthase (EC 2.8.1.10), encoded by Annotated_genome.CDS.4530.

cytidylyl molybdenum cofactor biosynthesis
- CTP + Mo-molybdopterin ⇌ PPi + MCD in the cytosol. molybdenum cofactor cytidylyltransferase (EC 2.7.7.76), encoded by Annotated_genome.CDS.2668.

methanogenesis from H2 and CO2
- H2O + Formyl-methanofurans + 2 Oxidizedferredoxin ⇌ CO2 + H+ + Methanofurans + 2 Reducedferredoxin in the cytosol. [c0] (EC 1.2.7.12), encoded by Annotated_genome.CDS.646 and Annotated_genome.CDS.643 and Annotated_genome.CDS.645.
- H+ + H4MPT + Formyl-methanofurans → 5-Formyl-H4MPT + Methanofurans in the cytosol. formylmethanofuran-tetrahydromethanopterin formyltransferase (EC 2.3.1.101), encoded by Annotated_genome.CDS.644.

pyruvate fermentation to acetate and lactate I
- NAD + CoA + Pyruvate ⇌ NADH + CO2 + Acetyl-CoA in the cytosol. pyruvate:NAD+ 2-oxidoreductase (CoA-acetylating) (EC 1.2.1.-, 1.2.4.1, 2.3.1.12, 1.8.1.4), encoded by Annotated_genome.CDS.3096 and Annotated_genome.CDS.3099 and Annotated_genome.CDS.417 and Annotated_genome.CDS.3608 and Annotated_genome.CDS.3102 and Annotated_genome.CDS.3100 and Annotated_genome.CDS.418 and Annotated_genome.CDS.419.

ethylmalonyl-CoA pathway
- H2O + Mesaconyl-CoA ⇌ (2R,3S)-beta-methylmalyl-CoA in the cytosol. RXN-8960 (EC 4.2.1.148), encoded by Annotated_genome.CDS.1035.
- (2R,3S)-beta-methylmalyl-CoA ⇌ Glyoxalate + Propionyl-CoA in the cytosol. RXN-8961, encoded by (Annotated_genome.CDS.3123 and Annotated_genome.CDS.3434) or Annotated_genome.CDS.3123.

ATP biosynthesis
- ADP [cytosol] + Phosphate [cytosol] + 4 H+ [extracellular space] ⇌ H2O [cytosol] + ATP [cytosol] + 3 H+ [cytosol]. F(1)-ATPase (EC 3.6.3.14, 7.1.2.2), encoded by Annotated_genome.CDS.1042 and Annotated_genome.CDS.248 and Annotated_genome.CDS.246 and Annotated_genome.CDS.1044 and Annotated_genome.CDS.249 and Annotated_genome.CDS.1045 and Annotated_genome.CDS.251 and Annotated_genome.CDS.250 and Annotated_genome.CDS.3164 and Annotated_genome.CDS.1043 and Annotated_genome.CDS.1046.

thiamine diphosphate biosynthesis I (E. coli)
- 2 H+ + 4-Amino-2-methyl-5-diphosphomethylpyrimidine + (2R,5Z)-4-methyl-5-[2-(phosphonatooxy)ethylidene]-2,5-dihydro-1,3-thiazole-2-carboxylate → CO2 + PPi + Thiamine phosphate in the cytosol. thiamin phosphate synthase (EC 2.5.1.3), encoded by Annotated_genome.CDS.843.

prenylated FMNH2 biosynthesis
- FMNH2 + DMAP ⇌ Phosphate + 3,3,4,5-tetramethyl-7-[(2S,3S,4R)-2,3,4-trihydroxy-5-(phosphonatooxy)pentyl]-2,3-dihydro-1H,7H-naphtho[1,8-fg]pteridine-9,11(8H,10H)-dione in the cytosol. [c0] (EC 2.5.1.129), encoded by Annotated_genome.CDS.3461.

biotin biosynthesis II
- L-Lysine + 8-Amino-7-oxononanoate ⇌ 7-8-Diaminononanoate + Allysine in the cytosol. L-lysine:8-amino-7-oxononanoate aminotransferase (EC 2.6.1.105), encoded by Annotated_genome.CDS.2211.

methyl-coenzyme M oxidation to CO2
- 5-formyl-H4SPT + Methanofurans → H+ + tetrahydrosarcinapterin + Formyl-methanofurans in the cytosol. FTRMBARK-RXN (EC 2.3.1.-), encoded by Annotated_genome.CDS.644.

superpathway of L-methionine biosynthesis (by sulfhydrylation)
- 3-phosphoadenylylsulfate + Red-Thioredoxin → Adenosine 3-5-bisphosphate + H+ + Sulfite + Ox-Thioredoxin in the cytosol. PAPS reductase, thioredoxin-dependent (EC 1.8.4.8), encoded by Annotated_genome.CDS.2377.

methylerythritol phosphate pathway I
- H2O + 1-Hydroxy-2-methyl-2-butenyl 4-diphosphate + Oxidized-flavodoxins ⇌ 2 H+ + 2-C-methyl-D-erythritol2-4-cyclodiphosphate + Reduced-flavodoxins in the cytosol. [c0] (EC 1.17.7.3), encoded by Annotated_genome.CDS.696.

4-hydroxyphenylacetate degradation
- O2 + 4-Hydroxyphenylacetate + FADH2 → H2O + FAD + Homoprotocatechuate in the cytosol. 4 HPA 3-hydroxylase (EC 1.14.14.9), encoded by Annotated_genome.CDS.3325.

methylphosphonate degradation II
- S-Adenosyl-L-methionine + H+ + 1-O-(methylphosphinato)-5-O-phosphonato-alpha-D-ribofuranose ⇌ L-Methionine + Methane + 5'-Deoxyadenosine + 5-phospho-alpha-D-ribose 1,2-cyclic phosphate in the cytosol. RXN0-6734, encoded by Annotated_genome.CDS.1195.

lipoate biosynthesis and incorporation III (Bacillus)
- Octanoyl-ACP + Gcv-H ⇌ H+ + ACP + N(6)-octanoyl-L-lysine residue in the cytosol. octanoyl:GcvH transferase (EC 2.3.1.181), encoded by Annotated_genome.CDS.3313.

Entner-Doudoroff pathway III (semi-phosphorylative)
- H2O + NAD + Glyceraldehyde3-phosphate → NADH + 2 H+ + 3-Phosphoglycerate in the cytosol. RXN-3443 (EC 1.2.1.3), encoded by Annotated_genome.CDS.3426 and Annotated_genome.CDS.2113 and Annotated_genome.CDS.3441 and Annotated_genome.CDS.471 and Annotated_genome.CDS.4291 and Annotated_genome.CDS.3579 and Annotated_genome.CDS.2035 and Annotated_genome.CDS.1799.

thioredoxin pathway
- NADP + Red-Thioredoxin ⇌ NADPH + H+ + Ox-Thioredoxin in the cytosol. NADPH-thioredoxin reductase (EC 1.8.1.9), encoded by Annotated_genome.CDS.2993 and Annotated_genome.CDS.2073.

tetrahydromethanopterin biosynthesis
- H4MPT + an oxidized electron carrier ⇌ 7,8-Dihydromethanopterin + A(H2) in the cytosol. [c0] (EC 1.5.99.15), encoded by Annotated_genome.CDS.3302.

thiazole component of thiamine diphosphate biosynthesis I
- L-Cysteine + Sulfur-Carrier-Proteins-ThiI → L-Alanine + C15812 in the cytosol. cysteine:[ThiI sulfur-carrier protein]-L-cysteine sulfurtransferase desulfurase, encoded by Annotated_genome.CDS.3501 and Annotated_genome.CDS.930 and Annotated_genome.CDS.1101 and Annotated_genome.CDS.1079 and Annotated_genome.CDS.3497.

Tryptophan metabolism
- 2-Amino-3-carboxymuconate semialdehyde → H2O + Quinolinate in the cytosol. rxn02989, no gene assigned.

aminopropanol phosphate biosynthesis II
- H+ + L-2-Amino-acetoacetate → CO2 + Aminoacetone in the cytosol. L-2-amino-3-oxobutanoate decarboxylation (spontaneous), no gene assigned.

L-lysine degradation VII
- H2O2 + 2-Oxo-6-aminocaproate → H2O + CO2 + 5-Aminopentanoate in the cytosol. RXN-8243, no gene assigned.

Toluene degradation
- p-Hydroxybenzaldehyde + H2O + NADP → NADPH + 2 H+ + 4-Hydroxybenzoate in the cytosol. 4-Hydroxybenzaldehyde:NADP+ oxidoreductase (EC 1.2.1.7), no gene assigned.

iron reduction and absorption
- NADH + 2 fe3 → NAD + H+ + 2 Fe2+ in the cytosol. Fe2+:NAD+ oxidoreductase (EC 1.16.1.7), no gene assigned.